Path2Models BMID000000141637: Inositol phosphate metabolism
Organism: Escherichia coli 'BL21-Gold(DE3)pLysS AG'
5 reactions and 3 genes.
The model assigns no subsystems; reactions are grouped by the KEGG pathway of their KEGG reaction, so a group may be only a fragment of its pathway. Arrows are two-way because the pipeline did not curate directions.

1. D-glyceraldehyde-3-phosphate aldose-ketose-isomerase (MNXR5115_i), EC 5.3.1.1
   glycerone phosphate ⇌ D-glyceraldehyde 3-phosphate  (intracellular)
   Genes: ECBD_4105
   KEGG R01015

2. 1D-myo-Inositol 3-phosphate phosphohydrolase (MNXR3546_i), EC 3.1.3.25
   H2O + 1D-myo-inositol 3-phosphate(2-) ⇌ myo-inositol + phosphate  (intracellular)
   Genes: ECBD_1151
   KEGG R01187

3. 1D-myo-Inositol 4-phosphate phosphohydrolase (MNXR3547_i), EC 3.1.3.25
   H2O + 1D-myo-inositol 4-phosphate(2-) ⇌ myo-inositol + phosphate  (intracellular)
   Genes: ECBD_1151
   KEGG R01186

4. 1D-myo-Inositol 1-phosphate phosphohydrolase (MNXR3542_i), EC 3.1.3.25
   H2O + 1D-myo-inositol 1-phosphate(2-) ⇌ myo-inositol + phosphate  (intracellular)
   Genes: ECBD_1151
   KEGG R01185

5. myo-inositol-hexakisphosphate 4-phosphohydrolase (MNXR6331_i), EC 3.1.3.26, 3.1.3.62
   H2O + 1D-myo-inositol hexakisphosphate ⇌ 1D-myo-inositol 1,2,3,5,6-pentakisphosphate(10-) + phosphate  (intracellular)
   Genes: ECBD_2614
   KEGG R03372